Entner-Doudoroff shunt in Nostoc punctiforme
Subsystem of Nostoc-punctiforme (paromita98/RECONSTRUCTION-OF-GENOME-SCALE-METABOLIC-MODEL), a genome-scale metabolic model of Nostoc punctiforme. It holds 5 reactions and 1 gene.

1. 6-Phospho-D-gluconate hydro-lyase(2-dehydro-3-deoxy-6-phospho-D-gluconate-forming), EC 4.2.1.12
   6-Phospho-D-gluconate → H2O + 2-Keto-3-deoxy-6-phosphogluconate  (cytosol)
   Genes: NC_010628_1_4774018_4772348
   KEGG R02036; MetaNetX MNXR97898

2. 2-dehydro-3-deoxy-D-gluconate-6-phosphate D-glyceraldehyde-3-phosphate-lyase, EC 4.1.2.55, 4.1.2.14
   2-Keto-3-deoxy-6-phosphogluconate ⇌ Pyruvate + Glyceraldehyde3-phosphate  (cytosol)
   KEGG R05605; MetaNetX MNXR97897

3. 2-dehydro-3-deoxy-D-galactonate-6-phosphate D-glyceraldehyde-3-phosphate-lyase (pyruvate-forming), EC 4.1.2.55, 4.1.2.14
   2-Dehydro-3-deoxy-D-galactonate 6-phosphate ⇌ Pyruvate + Glyceraldehyde3-phosphate  (cytosol)
   KEGG R01064; MetaNetX MNXR97220

4. D-4-Hydroxy-2-oxoglutarate glyoxylate-lyase, EC 4.1.2.55, 4.1.2.14
   (2R)-2-hydroxy-4-oxopentanedioate ⇌ Pyruvate + Glyoxalate  (cytosol)

5. 6-Phospho-D-gluconate hydro-lyase(2-dehydro-3-deoxy-6-phospho-D-gluconate-forming), EC 4.2.1.12
   6-Phospho-D-gluconate → H2O + 2-Dehydro-3-deoxy-D-galactonate 6-phosphate  (cytosol)
   Genes: NC_010628_1_4774018_4772348